One subsystem of Klebsiella_oxytoca_Metacyc (JunGeng/Microbiota-D3), a genome-scale metabolic model of Klebsiella oxytoca: 3 reactions and 4 genes.

- ATP + UMP => ADP + UDP in the system. UMP kinase (EC 2.7.4.22, 2.7.4.14), encoded by pyrH.
- ATP + UDP => ADP + UTP in the system. UDP kinase (EC 2.7.4.6), encoded by ndk or WP_004848363.1.
- ATP + L-glutamine + UTP + H2O => ADP + CTP + L-glutamate + 2 H+ + phosphate in the system. CTP synthetase;CTP synthase (EC 6.3.4.2), encoded by pyrG.

Subsystem: UTP and CTP de novo biosynthesis